One subsystem of ecModel_batch (SysBioChalmers/EnzymeConstrained_humanModels), a genome-scale metabolic model of Homo sapiens: 4 reactions and 3 genes.

1. (No1)
   5alpha-cholesta-7,24-dien-3beta-ol [cytosol] + H+ [cytosol] + NADPH [cytosol] + 0.0016244 prot_Q15392 [extracellular] => lathosterol [cytosol] + NADP+ [cytosol]
   Genes: DHCR24

2. (No1)
   H+ [cytosol] + lathosterol [cytosol] + NADH [cytosol] + O2 [cytosol] + 0.00079365 prot_O75845 [extracellular] => 2 H2O [cytosol] + NAD+ [cytosol] + provitamin D3 [cytosol]
   Genes: SC5D

3. (No1)
   H+ [cytosol] + NADPH [cytosol] + provitamin D3 [cytosol] + 0.50547 prot_Q9UBM7 [extracellular] => cholesterol [cytosol] + NADP+ [cytosol]
   Genes: DHCR7

4. (No1)
   H+ [cytosol] + lathosterol [cytosol] + NADPH [cytosol] + O2 [cytosol] + 0.00079365 prot_O75845 [extracellular] => 2 H2O [cytosol] + NADP+ [cytosol] + provitamin D3 [cytosol]
   Genes: SC5D

Genes: DHCR24, SC5D, DHCR7

Subsystem: Cholesterol biosynthesis 2